# O-Antigen nucleotide sugar biosynthesis - Chlamydia trachomatis G/11074
KEGG pathway ctn00541
Organism: Chlamydia trachomatis G/11074 (Prokaryotes > Bacteria > Chlamydiota > Chlamydia)
Genes are placed on KEGG's reference pathway by orthology. The organism may not use every step.
Class: Metabolism > Glycan biosynthesis and metabolism

[CMP-KDO biosynthesis, ribulose-5P => CMP-KDO (module M00063, partly present)]
1. D-Ribulose 5-phosphate <=> D-Arabinose 5-phosphate. D-Arabinose 5-phosphate <=> D-Ribulose 5-phosphate (R01530, EC 5.3.1.13). Catalysed by arabinose-5-phosphate isomerase: G11074_02060.
2. D-Arabinose 5-phosphate => 3-Deoxy-D-manno-octulosonate 8-phosphate. 3-Deoxy-D-manno-octulosonate 8-phosphate + Orthophosphate <=> Phosphoenolpyruvate + D-Arabinose 5-phosphate + H2O (R03254, EC 2.5.1.55). Catalysed by 2-dehydro-3-deoxyphosphooctonate aldolase (KDO 8-P synthase): G11074_03450.
3. 3-Deoxy-D-manno-octulosonate 8-phosphate => 3-Deoxy-D-manno-octulosonate. Reaction R03350. No gene is listed for this step.
4. 3-Deoxy-D-manno-octulosonate => CMP-3-deoxy-D-manno-octulosonate. CTP + 3-Deoxy-D-manno-octulosonate <=> Diphosphate + CMP-3-deoxy-D-manno-octulosonate (R03351, EC 2.7.7.38). Catalysed by 3-deoxy-manno-octulosonate cytidylyltransferase (CMP-KDO synthetase): G11074_00940.

[Further reactions]
  N-Acetyl-alpha-D-glucosamine 1-phosphate => UDP-N-acetyl-alpha-D-glucosamine. UTP + N-Acetyl-alpha-D-glucosamine 1-phosphate <=> Diphosphate + UDP-N-acetyl-alpha-D-glucosamine (R00416, EC 2.7.7.23). Catalysed by UDP-N-acetylglucosamine/UDP-N-acetylgalactosamine diphosphorylase: G11074_03780.
